One subsystem of iCN718 strain model 696749.3, a genome-scale metabolic model of Acinetobacter baumannii strain 696749.3: 18 reactions and 16 genes.

1. L-aspartate oxidase, EC 1.5.99
   L-Aspartate + Fumarate => H+ + Iminoaspartate + Succinate  (cytosol)
   Genes: ABAYE0935

2. Quinolinate synthase, EC 2.5.1.72
   Dihydroxyacetone phosphate + Iminoaspartate => 2 H2O + Phosphate + Quinolinate  (cytosol)
   Genes: ABAYE3104

3. Nicotinate-nucleotide diphosphorylase (carboxylating), EC 2.4.2.19
   2 H+ + 5-Phospho-alpha-D-ribose 1-diphosphate + Quinolinate => CO2 + Nicotinate D-ribonucleotide + Diphosphate  (cytosol)
   Genes: ABAYE3823

4. 5'-nucleotidase, EC 3.1.3.-, 3.1.3.5
   H2O + Nicotinate D-ribonucleotide => Nicotinate D-ribonucleoside + Phosphate  (cytosol)
   Genes: ABAYE1047 or ABAYE1886

5. NAPRTase (rev), EC 2.4.2.11
   Nicotinate D-ribonucleotide + Diphosphate => H+ + Nicotinate + 5-Phospho-alpha-D-ribose 1-diphosphate  (cytosol)
   Genes: ABAYE0102

6. Nicotinate-nucleotide adenylyltransferase, EC 2.7.7.1, 2.7.7.18
   ATP C10H12N5O13P3 + H+ + Nicotinate D-ribonucleotide => Deamino-NAD+ + Diphosphate  (cytosol)
   Genes: ABAYE0916 or ABAYE0916

7. Nicotinate-mononucleotide adenylyltransferase, EC 6.3.5.1
   ATP C10H12N5O13P3 + Deamino-NAD+ + L-Glutamine + H2O => AMP C10H12N5O7P + L-Glutamate + H+ + Nicotinamide adenine dinucleotide + Diphosphate  (cytosol)
   Genes: ABAYE2955

8. Deamino-NAD+ nucleotidohydrolase, EC 3.6.1.22, 3.6.1.9
   Deamino-NAD+ + H2O <=> AMP C10H12N5O7P + 2 H+ + Nicotinate D-ribonucleotide  (cytosol)
   Genes: ABAYE2666

9. L-aspartate oxidase, EC 1.4.1.21
   L-Aspartate + Nicotinamide adenine dinucleotide <=> 2 H+ + Iminoaspartate + Nicotinamide adenine dinucleotide - reduced  (cytosol)
   Genes: ABAYE2838

10. L-aspartate oxidase, EC 1.4.1.21
   L-Aspartate + Nicotinamide adenine dinucleotide phosphate <=> 2 H+ + Iminoaspartate + Nicotinamide adenine dinucleotide phosphate - reduced  (cytosol)
   Genes: ABAYE2838

11. L-aspartate oxidase, EC 1.4.3.16
   L-Aspartate + O2 => Hydrogen peroxide + H+ + Iminoaspartate  (cytosol)
   Genes: ABAYE0935

12. Nicotinamidase, EC 3.5.1.19
   H2O + Nicotinamide => Nicotinate + Ammonium  (cytosol)
   Genes: ABAYE0059

13. NAD kinase, EC 2.7.1.23
   ATP C10H12N5O13P3 + Nicotinamide adenine dinucleotide => ADP C10H12N5O10P2 + H+ + Nicotinamide adenine dinucleotide phosphate  (cytosol)
   Genes: ABAYE1199

14. NAD(P) transhydrogenase, EC 1.6.1.1
   2 H+ [extracellular space] + Nicotinamide adenine dinucleotide - reduced [cytosol] + Nicotinamide adenine dinucleotide phosphate [cytosol] => 2 H+ [cytosol] + Nicotinamide adenine dinucleotide [cytosol] + Nicotinamide adenine dinucleotide phosphate - reduced [cytosol]
   Genes: ABAYE1147

15. NAD diphosphatase, EC 3.6.1.22, 3.6.1.9
   H2O + Nicotinamide adenine dinucleotide => AMP C10H12N5O7P + 2 H+ + NMN C11H14N2O8P  (cytosol)
   Genes: ABAYE2666

16. Nicotinamide ribonucleotide phosphohydrolase, EC 3.1.3.-, 3.1.3.5
   H2O + NMN C11H14N2O8P => Phosphate + N Ribosylnicotinamide C11H15N2O5  (cytosol)
   Genes: ABAYE1047 or ABAYE1886

17. Nicotinamide-nucleotide adenylyltransferase, EC 2.7.7.1, 2.7.7.18
   ATP C10H12N5O13P3 + H+ + NMN C11H14N2O8P => Nicotinamide adenine dinucleotide + Diphosphate  (cytosol)
   Genes: ABAYE0916 or ABAYE0916

18. THD1
   Nicotinamide adenine dinucleotide - reduced + Nicotinamide adenine dinucleotide phosphate => H+ + Nicotinamide adenine dinucleotide + Nicotinamide adenine dinucleotide phosphate - reduced  (cytosol)
   Genes: ABAYE3191 and ABAYE3192 and ABAYE3193 Closed in the default model.

Genes: ABAYE0935, ABAYE3104, ABAYE3823, ABAYE1047, ABAYE1886, ABAYE0102, ABAYE0916, ABAYE2955, ABAYE0059, ABAYE1199, ABAYE1147, ABAYE2838, ABAYE2666, ABAYE3191, ABAYE3192, ABAYE3193

Subsystem: Nicotinate and nicotinamide metabolism